Path2Models BMID000000142028: Butanoate metabolism
Organism: Escherichia coli O157:H7 (strain TW14359 / EHEC)
18 reactions and 33 genes.
The model assigns no subsystems; reactions are grouped by the KEGG pathway of their KEGG reaction, so a group may be only a fragment of its pathway. Arrows are two-way because the pipeline did not curate directions.

- H(+) + crotonoyl-CoA(4-) + FADH2 <=> H(+) + butanoyl-CoA + FAD in the intracellular. Butanoyl-CoA:oxygen 2-oxidoreductase (EC 1.3.3.6, 1.3.8.1, 1.3.8.7, 1.3.99.-, 1.3.99.2, 1.3.99.3), encoded by ECSP_0253. KEGG R01175.
- H(+) + NADH(2-) + butanoyl-CoA <=> butanal + CoA + NAD(+) in the intracellular. butanal:NAD+ oxidoreductase (CoA-acylating) (EC 1.2.1.10, 1.2.1.57), encoded by ECSP_0415 or ECSP_1631. KEGG R01172.
- H(+) + NADH(2-) + acetoacetyl-CoA(4-) <=> (S)-3-hydroxybutanoyl-CoA(4-) + NAD(+) in the intracellular. (S)-3-Hydroxybutanoyl-CoA:NAD+ oxidoreductase (EC 1.1.1.157, 1.1.1.211, 1.1.1.35), encoded by ECSP_3215 or ECSP_4899. KEGG R01975.
- H2O + crotonoyl-CoA(4-) <=> (S)-3-hydroxybutanoyl-CoA(4-) in the intracellular. (S)-3-Hydroxybutanoyl-CoA hydro-lyase (EC 4.2.1.-, 4.2.1.116, 4.2.1.17, 4.2.1.55), encoded by ECSP_3215 or ECSP_4899. KEGG R03026.
- (R)-3-hydroxybutanoyl-CoA(4-) <=> (S)-3-hydroxybutanoyl-CoA(4-) in the intracellular. (S)-3-Hydroxybutanoyl-CoA 3-epimerase (EC 5.1.2.3), encoded by ECSP_3215 or ECSP_4899. KEGG R03276.
- H(+) + acetoacetyl-CoA(4-) + NADPH <=> (S)-3-hydroxybutanoyl-CoA(4-) + NADP(+) in the intracellular. (S)-3-Hydroxybutanoyl-CoA:NADP+ oxidoreductase (EC 1.1.1.157, 1.1.1.35), encoded by ECSP_3215 or ECSP_4899. KEGG R01976.
- 2 H(+) + succinate(2-) + NADPH <=> 4-oxobutanoate + H2O + NADP(+) in the intracellular. Succinate-semialdehyde:NADP+ oxidoreductase (EC 1.2.1.16, 1.2.1.79), encoded by ECSP_3606. KEGG R00714.
- 2 H(+) + NADH(2-) + succinate(2-) <=> 4-oxobutanoate + H2O + NAD(+) in the intracellular. Succinate-semialdehyde:NAD+ oxidoreductase (EC 1.2.1.16, 1.2.1.24), encoded by ECSP_3606. KEGG R00713.
- (R)-malate(2-) + NAD(+) <=> NADH(2-) + CO(2) + pyruvate in the intracellular. (R)-Malate:NAD+ oxidoreductase (decarboxylating) (EC 1.1.1.83), encoded by ECSP_2372. KEGG R00215.
- H(+) + L-glutamate <=> CO(2) + 4-aminobutanoate in the intracellular. L-glutamate 1-carboxy-lyase (4-aminobutanoate-forming) (EC 4.1.1.15, 4.1.1.19), encoded by ECSP_1978 or ECSP_4507. KEGG R00261.
- 4-oxobutanoate + L-glutamate <=> 4-aminobutanoate + 2-oxoglutarate in the intracellular. 4-aminobutanoate:2-oxoglutarate aminotransferase (EC 2.6.1.19), encoded by ECSP_1827 or ECSP_3607. KEGG R01648.
- 4-oxobutanoate + L-alanine zwitterion <=> 4-aminobutanoate + pyruvate in the intracellular. 4-aminobutyrate transaminase (pyruvate dependent) (EC 2.6.1.-, 2.6.1.96), encoded by ECSP_1827 or ECSP_3607. KEGG R10178.
- H(+) + 2 pyruvate <=> CO(2) + 2-acetyllactate in the intracellular. pyruvate:pyruvate acetaldehydetransferase (decarboxylating) (EC 2.2.1.6, 4.1.3.18), encoded by ECSP_0081 or ECSP_0082 or ECSP_4721 or ECSP_4722 or ECSP_4817 or ECSP_4818. KEGG R00006, R00226.
- H(+) + CO(2) + reduced ferredoxin + acetyl-CoA(4-) <=> CoA + oxidized ferredoxin + pyruvate in the intracellular. pyruvate:ferredoxin 2-oxidoreductase (CoA-acetylating) (EC 1.2.7.-, 1.2.7.1), encoded by ECSP_0115 or ECSP_0116 or ECSP_0117 or ECSP_1007 or ECSP_4086 or ECSP_5020 or ECSP_1875. KEGG R01196.
- CoA + pyruvate <=> acetyl-CoA(4-) + formate in the intracellular. Acetyl-CoA:formate C-acetyltransferase (EC 1.97.1.4, 2.3.1.54), encoded by ECSP_1007 or ECSP_4086 or ECSP_5020 or ECSP_0115 or ECSP_0116 or ECSP_0117. KEGG R00212.
- CoA + acetoacetyl-CoA(4-) <=> 2 acetyl-CoA(4-) in the intracellular. Acetyl-CoA:acetyl-CoA C-acetyltransferase (EC 2.3.1.16, 2.3.1.9), encoded by ECSP_3797. KEGG R00238.
- H(+) + NADH(2-) + crotonoyl-CoA(4-) <=> butanoyl-CoA + NAD(+) in the intracellular. Butanoyl-CoA:(acceptor) 2,3-oxidoreductase (EC 1.3.1.44, 1.3.8.1, 1.3.99.2), encoded by ECSP_0253. KEGG R01171.
- succinate(2-) + Ubiquinone <=> Ubiquinol + fumarate(2-) in the intracellular. Succinate:ubiquinone oxidoreductase (EC 1.3.5.1), encoded by ECSP_0763 or ECSP_0764 or ECSP_0765 or ECSP_0766 or ECSP_5253 or ECSP_5254 or ECSP_5255 or ECSP_5256. KEGG R02164.

Genes: ECSP_0253, ECSP_3215, ECSP_4899, ECSP_3797, ECSP_3606, ECSP_1827, ECSP_3607, ECSP_1978, ECSP_4507, ECSP_0081, ECSP_0082, ECSP_4721, ECSP_4722, ECSP_4817, ECSP_4818, ECSP_1007, ECSP_4086, ECSP_5020, ECSP_0115, ECSP_0116, ECSP_0117, ECSP_0415, ECSP_1631, ECSP_2372, ECSP_1875, ECSP_0763, ECSP_0764, ECSP_0765, ECSP_0766, ECSP_5253, ECSP_5254, ECSP_5255, ECSP_5256